One subsystem of JB_bin_11_pep (JianfengLiu1/Biohydrogen_GEMs_iMeta), a genome-scale metabolic model of an organism or community that the file does not name: 5 reactions and 2 genes.
The model file names no subsystems; reactions are grouped by the subsystem or pathway that their identifiers have in BiGG, VMH, KEGG or MetaCyc, so a group may be only a fragment of its pathway.

reaction | equation | compartment | EC | gene rule | PMID
Cadmium  Cd2  transport out via proton antiport  cytosolexternal | Cadmium [cytosol] + H+ [periplasm] → Cadmium [extracellular space] + H+ [cytosol] | several | - | JB_bin_11_GM001939 | -
Cadmium  Cd2  transport out via proton antiport  periplasmexternal | Cadmium [periplasm] + H+ [periplasm] → Cadmium [extracellular space] + H+ [cytosol] | several | - | JB_bin_11_GM001939 | -
Copper  Cu2  transport out via proton antiport  periplasm | Copper [cytosol] + H+ [periplasm] + Potassium [periplasm] → Copper [periplasm] + H+ [cytosol] + Potassium [cytosol] | several | - | - | -
Zinc  Zn2  transport out via proton antiport  cytosolexternal | H+ [periplasm] + Zinc [cytosol] → H+ [cytosol] + Zinc [extracellular space] | several | - | JB_bin_11_GM001939 or (JB_bin_11_GM001939 and JB_bin_11_GM002234) | -
Zinc  Zn2  transport out via proton antiport  periplasmexternal | H+ [periplasm] + Zinc [periplasm] → H+ [cytosol] + Zinc [extracellular space] | several | - | JB_bin_11_GM001939 or (JB_bin_11_GM001939 and JB_bin_11_GM002234) | -

Subsystem: Heavy Metal Tolerance